Folate biosynthesis in an organism or community that the file does not name
Subsystem of iMF217_v2 (mfondi/CDKL5_recombinant_production), a genome-scale metabolic model of an organism or community that the file does not name. It holds 15 reactions and 14 genes.
The model file names no subsystems; reactions are grouped by the subsystem or pathway that their identifiers have in BiGG, VMH, KEGG or MetaCyc, so a group may be only a fragment of its pathway.

1. GTP 7,8-8,9-dihydrolase, EC 3.5.4.16
   H2O + GTP -> Formamidopyrimidine nucleoside triphosphate  (cytosol)
   Genes: PSHA_RS00375 or PSHA_RS02675
   Note: KEGG_RID:R00428
PROTEIN_CLASS:3.5.4.16

2. Formamidopyrimidine nucleoside triphosphate 7,8-8,9-dihydrolase, EC 3.5.4.16
   H2O + Formamidopyrimidine nucleoside triphosphate <-> Formate + H+ + 2,5-Diaminopyrimidine nucleoside triphosphate  (cytosol)
   Genes: PSHA_RS00375 or PSHA_RS02675
   Note: KEGG_RID:R05046
PROTEIN_CLASS:3.5.4.16

3. GTP 7,8-8,9-dihydrolase, EC 3.5.4.16
   2,5-Diaminopyrimidine nucleoside triphosphate <-> 2,5-Diamino-6-(5'-triphosphoryl-3',4'-trihydroxy-2'-oxopentyl)- amino-4-oxopyrimidine  (cytosol)
   Genes: PSHA_RS00375 or PSHA_RS02675
   Note: KEGG_RID:R05048
PROTEIN_CLASS:3.5.4.16

4. 2-Amino-4-hydroxy-6-(erythro-1,2,3-trihydroxypropyl), EC 3.5.4.16
   2,5-Diamino-6-(5'-triphosphoryl-3',4'-trihydroxy-2'-oxopentyl)- amino-4-oxopyrimidine -> H2O + 7,8-Dihydroneopterin 3'-triphosphate  (cytosol)
   Genes: PSHA_RS00375 or PSHA_RS02675
   Note: KEGG_RID:R04639
PROTEIN_CLASS:3.5.4.16

5. 2-Amino-4-hydroxy-6-(erythro-1,2,3-trihydroxypropyl), EC 3.1.3.1
   3 H2O + 7,8-Dihydroneopterin 3'-triphosphate -> 3 Phosphate + 3 H+ + Dihydroneopterin  (cytosol)
   Genes: PSHA_RS14625 and PSHA_RS14620 and PSHA_RS17240
   Note: KEGG_RID:R04620
PROTEIN_CLASS:3.1.3.1

6. 2-Amino-4-hydroxy-6-(D-erythro-1,2,3-trihydroxypropyl)-7,8-, EC 4.1.2.25
   Dihydroneopterin <-> Glycolaldehyde + 6-hydroxymethyl dihydropterin  (cytosol)
   Genes: PSHA_RS11355
   Note: KEGG_RID:R03504
PROTEIN_CLASS:4.1.2.25

7. ATP:2-amino-4-hydroxy-6-hydroxymethyl-7,8-dihydropteridine, EC 2.7.6.3
   ATP + 6-hydroxymethyl dihydropterin -> AMP + 2-Amino-4-hydroxy-6-hydroxymethyl-7-8-dihydropteridinediphosphate  (cytosol)
   Genes: PSHA_RS11350 or PSHA_RS02960
   Note: KEGG_RID:R03503
PROTEIN_CLASS:2.7.6.3

8. 2-Amino-4-hydroxy-6-hydroxymethyl-7,8-dihydropteridine-, EC 2.5.1.15
   ABEE + 2-Amino-4-hydroxy-6-hydroxymethyl-7-8-dihydropteridinediphosphate <-> PPi + Dihydropteroate  (cytosol)
   Genes: PSHA_RS04250
   Note: KEGG_RID:R03067
PROTEIN_CLASS:2.5.1.15

9. 2-Amino-4-hydroxy-6-hydroxymethyl-7,8-dihydropteridine:4-, EC 2.5.1.15
   ABEE + 6-hydroxymethyl dihydropterin <-> H2O + Dihydropteroate  (cytosol)
   Genes: PSHA_RS04250
   Note: KEGG_RID:R03066
PROTEIN_CLASS:2.5.1.15

10. 7,8-dihydropteroate:L-glutamate ligase (ADP-forming), EC 6.3.2.12, 6.3.2.17
   ATP + L-Glutamate + Dihydropteroate -> ADP + Phosphate + H+ + Dihydrofolate  (cytosol)
   Genes: PSHA_RS10265
   Note: KEGG_RID:R02237
PROTEIN_CLASS:6.3.2.17

11. NADH:6,7-dihydropteridine oxidoreductase, EC 1.5.1.34, 1.6.99.7
   NADH + H+ + Dihydrobiopterin <-> NAD + Tetrahydrobiopterin  (cytosol)
   Genes: PSHA_RS06090
   Note: KEGG_RID:R01793
PROTEIN_CLASS:1.5.1.34

12. NADPH:6,7-dihydropteridine oxidoreductase, EC 1.5.1.34
   NADPH + H+ + Dihydrobiopterin <-> NADP + Tetrahydrobiopterin  (cytosol)
   Genes: PSHA_RS06090
   Note: KEGG_RID:R01794
PROTEIN_CLASS:1.5.1.34

13. chorismate:L-glutamine aminotransferase, EC 2.6.1.85
   L-Glutamine + Chorismate <-> L-Glutamate + ADC  (cytosol)
   Genes: PSHA_RS06370 or PSHA_RS05780
   Note: KEGG_RID:R01716
PROTEIN_CLASS:2.6.1.85

14. Tetrahydrofolate:L-glutamate gamma-ligase (ADP-forming), EC 6.3.2.17
   ATP + L-Glutamate + Tetrahydrofolate -> ADP + Phosphate + H+ + THF-L-glutamate  (cytosol)
   Genes: PSHA_RS10265
   Note: KEGG_RID:R00942
PROTEIN_CLASS:6.3.2.17

15. 4-amino-4-deoxychorismate pyruvate-lyase, EC 4.1.3.38
   ADC -> Pyruvate + H+ + ABEE  (cytosol)
   Genes: PSHA_RS08850
   Note: KEGG_RID:R05553
PROTEIN_CLASS:4.1.3.38